MAG4 (Sahak212/metabolic_models): colupulone and cohumulone biosynthesis
Organism: an organism or community that the file does not name
3 reactions and 1 gene.

1. Acetate:CoA ligase (AMP-forming), EC 6.2.1.1
   ATP + CoA + Acetate => PPi + H+ + AMP + Acetyl-CoA  (cytosol)
   Genes: contig_4_1006699_1008615
   KEGG R00235; MetaNetX MNXR95413

2. ATP:acetate adenylyltransferase, EC 6.2.1.1
   ATP + Acetate => PPi + Acetyl adenylate  (cytosol)
   Genes: contig_4_1006699_1008615
   KEGG R00316; MetaNetX MNXR105307

3. acetyl adenylate:CoA acetyltransferase, EC 6.2.1.1
   CoA + Acetyl adenylate => H+ + AMP + Acetyl-CoA  (cytosol)
   Genes: contig_4_1006699_1008615
   KEGG R00236; MetaNetX MNXR105304